model_Cauris2020 (icakin/Candidas): Pentose phosphate pathway
Organism: an organism or community that the file does not name
17 reactions and 21 genes.

- C00668_alpha-D-Glucose 6-phosphate ⇌ C01172_beta-D-Glucose 6-phosphate in the cytoplasmic. alpha-D-Glucose 6-phosphate <=> beta-D-Glucose 6-phosphate (EC 5.3.1.9, 5.1.3.15), encoded by XP_025339672.1 or XP_025342634.1.
- C01172_beta-D-Glucose 6-phosphate + C00006_NADP+ → C00005_NADPH + C01236_D-Glucono-1,5-lactone 6-phosphate + C00080_H+ in the cytoplasmic. NADP+ + beta-D-Glucose 6-phosphate => NADPH + H+ + D-Glucono-1,5-lactone 6-phosphate (EC 1.1.1.363), encoded by XP_025344388.1.
- C01236_D-Glucono-1,5-lactone 6-phosphate + C00001 → C00345_6-Phospho-D-gluconate in the cytoplasmic. D-Glucono-1,5-lactone 6-phosphate + H2O => 6-Phospho-D-gluconate (EC 3.1.1.31), encoded by XP_025342457.1 or XP_025343114.1.
- C00006_NADP+ + C00345_6-Phospho-D-gluconate → C00005_NADPH + C00080_H+ + C00199_D-Ribulose 5-phosphate + C00011 in the cytoplasmic. 6-Phospho-D-gluconate + NADP+ => D-Ribulose 5-phosphate + CO2 + NADPH + H+ (EC 1.1.1.44, 1.1.1.351), encoded by XP_025343524.1.
- C00117_D-Ribose 5-phosphate ⇌ C00199_D-Ribulose 5-phosphate in the cytoplasmic. D-Ribose 5-phosphate <=> D-Ribulose 5-phosphate (EC 5.3.1.6), encoded by XP_025342165.1.
- C00199_D-Ribulose 5-phosphate ⇌ C00231_D-Xylulose 5-phosphate in the cytoplasmic. D-Ribulose 5-phosphate <=> D-Xylulose 5-phosphate (EC 5.1.3.1), encoded by XP_025339753.1.
- C05382_Sedoheptulose 7-phosphate + C00118_D-Glyceraldehyde 3-phosphate ⇌ C00231_D-Xylulose 5-phosphate + C00117_D-Ribose 5-phosphate in the cytoplasmic. Sedoheptulose 7-phosphate + D-Glyceraldehyde 3-phosphate <=> D-Ribose 5-phosphate + D-Xylulose 5-phosphate (EC 2.2.1.1), encoded by XP_025340731.1.
- C00121_D-Ribose + C00002_ATP ⇌ C00008_ADP + C00117_D-Ribose 5-phosphate in the cytoplasmic. ATP + D-Ribose <=> ADP + D-Ribose 5-phosphate (EC 2.7.1.15), encoded by XP_025342921.1.
- C00008_ADP + C00673_2-Deoxy-D-ribose 5-phosphate ⇌ C01801_Deoxyribose + C00002_ATP in the cytoplasmic. 2-Deoxy-D-ribose 5-phosphate + ADP <=> Deoxyribose + ATP (EC 2.7.1.15), encoded by XP_025342921.1.
- C00002_ATP + C05345_beta-D-Fructose 6-phosphate → C05378_beta-D-Fructose 1,6-bisphosphate + C00008_ADP in the cytoplasmic. ATP + beta-D-Fructose 6-phosphate => ADP + beta-D-Fructose 1,6-bisphosphate (EC 2.7.1.11), encoded by XP_025340245.1 or XP_025341699.1.
- C05378_beta-D-Fructose 1,6-bisphosphate ⇌ C00111_Glycerone phosphate + C00118_D-Glyceraldehyde 3-phosphate in the cytoplasmic. beta-D-Fructose 1,6-bisphosphate <=> Glycerone phosphate + D-Glyceraldehyde 3-phosphate (EC 4.1.2.13), encoded by XP_025342563.1.
- C05382_Sedoheptulose 7-phosphate + C00118_D-Glyceraldehyde 3-phosphate ⇌ C00279_D-Erythrose 4-phosphate + C05345_beta-D-Fructose 6-phosphate in the cytoplasmic. Sedoheptulose 7-phosphate + D-Glyceraldehyde 3-phosphate <=> D-Erythrose 4-phosphate + beta-D-Fructose 6-phosphate (EC 2.2.1.2), encoded by XP_025342550.1.
- C05345_beta-D-Fructose 6-phosphate + C00118_D-Glyceraldehyde 3-phosphate ⇌ C00279_D-Erythrose 4-phosphate + C00231_D-Xylulose 5-phosphate in the cytoplasmic. beta-D-Fructose 6-phosphate + D-Glyceraldehyde 3-phosphate <=> D-Erythrose 4-phosphate + D-Xylulose 5-phosphate (EC 2.2.1.1), encoded by XP_025340731.1.
- C00668_alpha-D-Glucose 6-phosphate ⇌ C05345_beta-D-Fructose 6-phosphate in the cytoplasmic. alpha-D-Glucose 6-phosphate <=> beta-D-Fructose 6-phosphate (EC 5.3.1.9), encoded by XP_025339672.1.
- C05378_beta-D-Fructose 1,6-bisphosphate + C00001 → C05345_beta-D-Fructose 6-phosphate + C00009_Orthophosphate in the cytoplasmic. beta-D-Fructose 1,6-bisphosphate + H2O => beta-D-Fructose 6-phosphate + Orthophosphate (EC 3.1.3.11), encoded by XP_025342485.1.
- C00002_ATP + C00117_D-Ribose 5-phosphate ⇌ C00020_AMP + C00119_5-Phospho-alpha-D-ribose 1-diphosphate in the cytoplasmic. ATP + D-Ribose 5-phosphate <=> AMP + 5-Phospho-alpha-D-ribose 1-diphosphate (EC 2.7.6.1), encoded by XP_025340933.1 or XP_025341871.1 or XP_025342004.1 or XP_025344156.1.
- C00620_alpha-D-Ribose 1-phosphate ⇌ C00117_D-Ribose 5-phosphate in the cytoplasmic. alpha-D-Ribose 1-phosphate <=> D-Ribose 5-phosphate (EC 5.4.2.7, 5.4.2.2), encoded by XP_025340691.1 or XP_025343401.1.